Folate metabolism in Butyricimonas virosa ERR2221144
Subsystem of AGORA2 Butyricimonas virosa ERR2221144, a genome-scale metabolic model of Butyricimonas virosa ERR2221144, version 2.01. It holds 23 reactions and 19 genes.

1. 4-amino-4-deoxychorismate synthase, EC 2.6.1.85
   chorismate + L-glutamine → 4-amino-4-deoxychorismate + L-glutamate  (cytosol)
   Genes: ERR2221144.contigs.RAST.CDS.1611 or ERR2221144.contigs.RAST.CDS.1611 or ERR2221144.contigs.RAST.CDS.1608

2. 4-aminobenzoate synthase, EC 4.1.3.38
   4-amino-4-deoxychorismate → 4-Aminobenzoate + proton + Pyruvate  (cytosol)
   Genes: ERR2221144.contigs.RAST.CDS.1607

3. dihydropteroate synthase, EC 2.5.1.15
   2-Amino-4-hydroxy-6-hydroxymethyl-7,8-dihydropteridine + 4-Aminobenzoate → Dihydropteroate + Water  (cytosol)
   Genes: ERR2221144.contigs.RAST.CDS.646

4. dihydrofolate synthase, EC 6.3.2.12
   ATP + Dihydropteroate + L-glutamate → ADP + 7,8-Dihydrofolate + proton + hydrogenphosphate  (cytosol)
   Genes: ERR2221144.contigs.RAST.CDS.2827 and ERR2221144.contigs.RAST.CDS.2827

5. dihydrofolate reductase, EC 1.5.1.3
   7,8-Dihydrofolate + Nicotinamide adenine dinucleotide phosphate ⇌ Folate + Nicotinamide adenine dinucleotide phosphate - reduced  (cytosol)
   Genes: ERR2221144.contigs.RAST.CDS.2225 or ERR2221144.contigs.RAST.CDS.181

6. Dihydrofolate Reductase, EC 1.5.1.3
   7,8-Dihydrofolate + proton + Nicotinamide adenine dinucleotide phosphate - reduced ⇌ Nicotinamide adenine dinucleotide phosphate + 5,6,7,8-Tetrahydrofolate  (cytosol)
   Genes: ERR2221144.contigs.RAST.CDS.2225 or ERR2221144.contigs.RAST.CDS.181

7. TetrahydrofolateL-glutamate gamma-ligase (ADP-forming), EC 6.3.2.17
   ATP + L-glutamate + 5,6,7,8-Tetrahydrofolate → ADP + proton + hydrogenphosphate + Tetrahydrofolyl-[Glu](2)  (cytosol)
   Genes: ERR2221144.contigs.RAST.CDS.2827 and ERR2221144.contigs.RAST.CDS.2827

8. Formate-Tetrahydrofolate Ligase, EC 6.3.2.17
   ATP + Formate + 5,6,7,8-Tetrahydrofolate → 10-Formyltetrahydrofolate + ADP + hydrogenphosphate  (cytosol)
   Genes: ERR2221144.contigs.RAST.CDS.2729

9. Folylpolyglutamate Synthetase (10Fthf), EC 6.3.2.17
   10-Formyltetrahydrofolate + ATP + 4 L-glutamate → 10-formyltetrahydrofolate-[Glu](5) + ADP + 3 Water + proton + hydrogenphosphate  (cytosol)
   Genes: ERR2221144.contigs.RAST.CDS.2827 and ERR2221144.contigs.RAST.CDS.2827

10. Methenyltetrahydrofolate Cyclohydrolase, EC 3.5.4.9
   Water + 5,10-Methenyltetrahydrofolate ⇌ 10-Formyltetrahydrofolate + proton  (cytosol)
   Genes: ERR2221144.contigs.RAST.CDS.2729 or (ERR2221144.contigs.RAST.CDS.2262 and ERR2221144.contigs.RAST.CDS.2262)

11. Glutamate formiminotransferase (EC 2.1.2.5) @ Glutamate formyltransferase
   5-Formiminotetrahydrofolate + L-glutamate ⇌ N-Formimidoyl-L-glutamate + proton + 5,6,7,8-Tetrahydrofolate  (cytosol)
   Genes: ERR2221144.contigs.RAST.CDS.1743

12. dihydropteroate synthase, EC 2.5.1.15
   2-Amino-4-hydroxy-6-hydroxymethyl-7,8-dihydropteridine diphosphate + 4-Aminobenzoate → Dihydropteroate + Diphosphate  (cytosol)
   Genes: ERR2221144.contigs.RAST.CDS.646

13. alkaline phosphatase (Dihydroneopterin), EC 3.1.3.1
   7,8-dihydroneopterin 3-triphosphate(4-) + 3 Water → Dihydroneopterin + 2 proton + 3 hydrogenphosphate  (cytosol)
   Genes: ERR2221144.contigs.RAST.CDS.531 or ERR2221144.contigs.RAST.CDS.1167 or ERR2221144.contigs.RAST.CDS.1850

14. dihydroneopterin aldolase, EC 4.1.2.25
   Dihydroneopterin → 2-Amino-4-hydroxy-6-hydroxymethyl-7,8-dihydropteridine + glycolaldehyde  (cytosol)
   Genes: ERR2221144.contigs.RAST.CDS.90

15. 2-amino-4-hydroxy-6-hydroxymethyldihydropteridine diphosphokinase, EC 2.7.6.3
   2-Amino-4-hydroxy-6-hydroxymethyl-7,8-dihydropteridine + ATP → 2-Amino-4-hydroxy-6-hydroxymethyl-7,8-dihydropteridine diphosphate + AMP + proton  (cytosol)
   Genes: ERR2221144.contigs.RAST.CDS.213

16. Meso-diaminopimelate D-dehydrogenase, EC 1.4.1.16
   meso-2,6-Diaminoheptanedioate + Water + Nicotinamide adenine dinucleotide phosphate ⇌ proton + L-2-Amino-6-oxopimelate + Nicotinamide adenine dinucleotide phosphate - reduced + Ammonium  (cytosol)
   Genes: ERR2221144.contigs.RAST.CDS.289

17. 5-Formethyltetrahydrofolate Cyclo-Ligase, EC 6.3.3.2
   5-formyltetrahydrofolate(2-) + ATP → ADP + 5,10-Methenyltetrahydrofolate + hydrogenphosphate  (cytosol)
   Genes: ERR2221144.contigs.RAST.CDS.2214

18. Methylenetetrahydrofolate Dehydrogenase (NADP), EC 1.5.1.5
   5,10-Methylenetetrahydrofolate + Nicotinamide adenine dinucleotide phosphate ⇌ 5,10-Methenyltetrahydrofolate + Nicotinamide adenine dinucleotide phosphate - reduced  (cytosol)
   Genes: ERR2221144.contigs.RAST.CDS.2262 and ERR2221144.contigs.RAST.CDS.2262

19. methylenetetrahydrofolate reductase NADPH2, EC 1.5.1.20
   5-Methyltetrahydrofolate + Nicotinamide adenine dinucleotide phosphate ⇌ 2 proton + 5,10-Methylenetetrahydrofolate + Nicotinamide adenine dinucleotide phosphate - reduced  (cytosol)
   Genes: ERR2221144.contigs.RAST.CDS.2876

20. GTP 7, 8-8, 9-Dihydrolase, EC 3.5.4.16
   GTP + Water → Formamidopyrimidine nucleoside triphosphate  (cytosol)
   Genes: ERR2221144.contigs.RAST.CDS.910

21. Formamidopyrimidine Nucleoside Triphosphate 7, 8-8, 9-Dihydrolase, EC 3.5.4.16
   Formamidopyrimidine nucleoside triphosphate + Water → 2,5-Diaminopyrimidine nucleoside triphosphate + Formate + proton  (cytosol)
   Genes: ERR2221144.contigs.RAST.CDS.910

22. GTP 7, 8-8, 9-Dihydrolase, EC 3.5.4.16
   2,5-Diaminopyrimidine nucleoside triphosphate → 2,5-Diamino-6-(5-triphosphoryl-3,4-trihydroxy-2-oxopentyl)- amino-4-oxopyrimidine  (cytosol)
   Genes: ERR2221144.contigs.RAST.CDS.910

23. 2-Amino-4-Hydroxy-6- (Erythro-1, 2, 3-Trihydroxypropyl) Dihydropteridine Triphosphate 7, 8-8, 9-Dihydrolase, EC 3.5.4.16
   7,8-dihydroneopterin 3-triphosphate(4-) + Water → 2,5-Diamino-6-(5-triphosphoryl-3,4-trihydroxy-2-oxopentyl)- amino-4-oxopyrimidine  (cytosol)
   Genes: ERR2221144.contigs.RAST.CDS.910

Genes: ERR2221144.contigs.RAST.CDS.1607, ERR2221144.contigs.RAST.CDS.1611, ERR2221144.contigs.RAST.CDS.1608, ERR2221144.contigs.RAST.CDS.531, ERR2221144.contigs.RAST.CDS.1167, ERR2221144.contigs.RAST.CDS.1850, ERR2221144.contigs.RAST.CDS.289, ERR2221144.contigs.RAST.CDS.2225, ERR2221144.contigs.RAST.CDS.181, ERR2221144.contigs.RAST.CDS.2827, ERR2221144.contigs.RAST.CDS.90, ERR2221144.contigs.RAST.CDS.646, ERR2221144.contigs.RAST.CDS.2214, ERR2221144.contigs.RAST.CDS.2729, ERR2221144.contigs.RAST.CDS.1743, ERR2221144.contigs.RAST.CDS.213, ERR2221144.contigs.RAST.CDS.2876, ERR2221144.contigs.RAST.CDS.2262, ERR2221144.contigs.RAST.CDS.910